SRR9205875.asm1 (Gibbons-Lab/2021_microbiome_course_data): Pyrimidine catabolism
Organism: an organism or community that the file does not name
3 reactions and 3 genes.
The model file names no subsystems; reactions are grouped by the subsystem or pathway that their identifiers have in BiGG, VMH, KEGG or MetaCyc, so a group may be only a fragment of its pathway.

- 5,6-Dihydrothymine + H2O => 3-Ureidoisobutyrate + H+ in the cytosol. Dihydropyrimidinase (dihydrothymine) (EC 3.5.2.2), encoded by k141_1455_84. Rhea 37335, 37336; MetaNetX MNXR97433.
- 5,6-dihydrouracil + Nicotinamide adenine dinucleotide phosphate <=> H+ + Nicotinamide adenine dinucleotide phosphate - reduced + Uracil in the cytosol. Dihydrouracil dehydrogenase (NADP) (EC 1.3.1.2), encoded by k141_1390_5 or (k141_1177_25 and k141_1390_5). Rhea 18093, 18094; KEGG R00978; MetaNetX MNXR97814.
- 5,6-Dihydrothymine + Nicotinamide adenine dinucleotide phosphate <=> H+ + Nicotinamide adenine dinucleotide phosphate - reduced + Thymine in the cytosol. Dihydrothymin dehydrogenase (NADP) (EC 1.3.1.2), encoded by k141_1390_5 or (k141_1177_25 and k141_1390_5). MetaNetX MNXR97815.

Genes: k141_1455_84, k141_1390_5, k141_1177_25